Pathway: Flagellar assembly - Erythrobacter sp. BLCC-B19
KEGG pathway erq02040
Organism: Erythrobacter sp. BLCC-B19 (Prokaryotes > Bacteria > Alphaproteobacteria > Erythrobacter)
Projected from a reference pathway through KEGG orthologs, so not all of it need apply to this organism.
Only part of this genome's gene assignments is listed here.
Class: Cellular Processes > Cell motility

Genes:
- flgB (PS060_04065): flagellar basal-body rod protein FlgB [K02387]
- flgC (PS060_04060): flagellar basal-body rod protein FlgC [K02388]
- flgF (PS060_04045): flagellar basal-body rod protein FlgF [K02391]
- flgG (PS060_04040): flagellar basal-body rod protein FlgG [K02392]
- flgK (PS060_04020): flagellar hook-associated protein 1 [K02396]
- PS060_03890: flagellar type III secretion system protein FlhB [K02401]
- fliD (PS060_03885): flagellar hook-associated protein 2 [K02407]
- fliE (PS060_03960): flagellar hook-basal body complex protein FliE [K02408]
- fliF (PS060_03955): flagellar M-ring protein FliF [K02409]
- fliG (PS060_03950): flagellar motor switch protein FliG [K02410]
- fliP (PS060_03905): flagellar biosynthesis protein FliP [K02419]
- PS060_03900: flagellar biosynthetic protein FliQ [K02420]
- rpoD (PS060_13535): RNA polymerase primary sigma factor [K03086]
- rpoN (PS060_06310): RNA polymerase sigma-54 factor [K03092]
